One subsystem of EMBL GEMs Algibacter alginicilyticus HZ22, a genome-scale metabolic model of Algibacter alginicilyticus HZ22: 3 reactions and 6 genes.
The model file names no subsystems; reactions are grouped by the subsystem or pathway that their identifiers have in BiGG, VMH, KEGG or MetaCyc, so a group may be only a fragment of its pathway.

1. Pyruvate carboxylase, EC 6.4.1.1
   ATP + Bicarbonate + Pyruvate => ADP + H+ + Oxaloacetate + Phosphate  (cytosol)
   Genes: WP_054726987.1 or (WP_054727008.1 and WP_054728132.1)

2. Pyruvate dehydrogenase (dihydrolipoamide dehydrogenase) reversible, EC 1.8.1.4
   NAD+ + Dihydrolipoamide => H+ + NADH + Lipoamide  (cytosol)
   Genes: WP_054723870.1 or WP_054724743.1

3. Oxoglutarate dehydrogenase (lipoamide), EC 1.2.4.2
   2-Oxoglutarate + H+ + Lipoamide <=> CO2 + S Succinyldihydrolipoamide  (cytosol)
   Genes: WP_054727391.1

Subsystem: TCA cycle